Path2Models BMID000000142182: Folate biosynthesis
Organism: Mesorhizobium australicum (strain LMG 24608 / HAMBI 3006 / WSM2073)
26 reactions and 17 genes.
The model assigns no subsystems; reactions are grouped by the KEGG pathway of their KEGG reaction, so a group may be only a fragment of its pathway. Arrows are two-way because the pipeline did not curate directions.

1. dihydrofolate:NAD+ oxidoreductase (MNXR14999_i), EC 1.5.1.3
   H(+) + NADH(2-) + folate ⇌ dihydrofolate(2-) + NAD(+)  (intracellular)
   Genes: MESAU_RS16980

2. 5,6,7,8-tetrahydrofolate:NAD+ oxidoreductase (MNXR14705_i), EC 1.5.1.3
   H(+) + NADH(2-) + dihydrofolate(2-) ⇌ (6S)-5,6,7,8-tetrahydrofolate + NAD(+)  (intracellular)
   Genes: MESAU_RS16980

3. 5,6,7,8-tetrahydrofolate:NAD+ oxidoreductase (MNXR14706_i), EC 1.5.1.3
   2 H(+) + 2 NADH(2-) + folate ⇌ (6S)-5,6,7,8-tetrahydrofolate + 2 NAD(+)  (intracellular)
   Genes: MESAU_RS16980

4. 5,6,7,8-tetrahydrofolate:NADP+ oxidoreductase (MNXR1561_i), EC 1.5.1.3
   H(+) + dihydrofolate(2-) + NADPH ⇌ NADP(+) + (6S)-5,6,7,8-tetrahydrofolate  (intracellular)
   Genes: MESAU_RS16980

5. dihydrofolate:NADP+ oxidoreductase (MNXR2269_i), EC 1.5.1.3
   H(+) + NADPH + folate ⇌ dihydrofolate(2-) + NADP(+)  (intracellular)
   Genes: MESAU_RS16980

6. 7,8-dihydropteroate:L-glutamate ligase (ADP-forming) (MNXR32670_i), EC 6.3.2.12, 6.3.2.17
   H(+) + dihydrofolate(2-) + ADP + phosphate ⇌ ATP + L-glutamate + 7,8-dihydropteroate  (intracellular)
   Genes: MESAU_RS01965

7. 2-amino-4-hydroxy-6-hydroxymethyl-7,8-dihydropteridine-diphosphate:4-aminobenzoate 2-amino-4-hydroxydihydropteridine-6-methenyltransferase (MNXR55231_i), EC 2.5.1.15
   2-Amino-4-hydroxy-6-hydroxymethyl-7,8-dihydropteridine diphosphate + 4-aminobenzoate ⇌ diphosphate(3-) + 7,8-dihydropteroate  (intracellular)
   Genes: folP

8. 2-amino-4-hydroxy-6-hydroxymethyl-7,8-dihydropteridine:4-aminobenzoate 2-amino-4-hydroxydihydropteridine-6-methenyltransferase (MNXR1587_i), EC 2.5.1.15
   H2O + 7,8-dihydropteroate ⇌ 4-aminobenzoate + 2-amino-6-(hydroxymethyl)-7,8-dihydropteridin-4-ol  (intracellular)
   Genes: folP

9. ATP:2-amino-4-hydroxy-6-hydroxymethyl-7,8-dihydropteridine 6'-pyrophosphotransferase (MNXR55638_i), EC 2.7.6.3
   H(+) + 2-Amino-4-hydroxy-6-hydroxymethyl-7,8-dihydropteridine diphosphate + AMP ⇌ ATP + 2-amino-6-(hydroxymethyl)-7,8-dihydropteridin-4-ol  (intracellular)
   Genes: folK

10. 2-amino-4-hydroxy-6-(D-erythro-1,2,3-trihydroxypropyl)-7,8-dihydropteridine glycolaldehyde-lyase (MNXR1567_i), EC 4.1.2.25
   7,8-dihydroneopterin ⇌ glycolaldehyde + 2-amino-6-(hydroxymethyl)-7,8-dihydropteridin-4-ol  (intracellular)
   Genes: folB

11. 4-amino-4-deoxychorismate pyruvate-lyase (MNXR467_i), EC 4.1.3.38
   H(+) + pyruvate + 4-aminobenzoate ⇌ 4-amino-4-deoxychorismate(1-)  (intracellular)
   Genes: MESAU_RS09600

12. chorismate:L-glutamine aminotransferase (MNXR30623_i), EC 2.6.1.85
   chorismate(2-) + L-glutamine zwitterion ⇌ 4-amino-4-deoxychorismate(1-) + L-glutamate  (intracellular)
   Genes: MESAU_RS09605

13. Tetrahydrofolyl-[Glu](n):L-glutamate gamma-ligase (ADP-forming) (MNXR36005_i), EC 6.3.2.17
   Tetrahydrofolyl-[Glu](n) + ATP + L-glutamate ⇌ Tetrahydrofolyl-[Glu](n) + ADP + phosphate  (intracellular)
   Genes: MESAU_RS01965

14. Tetrahydrofolate:L-glutamate gamma-ligase (ADP-forming) (MNXR55940_i), EC 6.3.2.17
   ATP + (6S)-5,6,7,8-tetrahydrofolate + L-glutamate ⇌ a tetrahydrofolate-glutamate + ADP + phosphate  (intracellular)
   Genes: MESAU_RS01965

15. GTP 8,9-lyase (cyclic pyranopterin monophosphate-forming) (MNXR61132_i), EC 4.1.99.18
   H2O + GTP ⇌ diphosphate(3-) + cyclic pyranopterin monophosphate hydrate  (intracellular)
   Genes: moaC or moaA

16. R09395 (MNXR61133_i)
   cyclic pyranopterin monophosphate hydrate + 2 a sulfur acceptor ⇌ Molybdopterin  (intracellular)
   Genes: MESAU_RS14330 or MESAU_RS23250 or moaD

17. 5,6,7,8-tetrahydrofolate:NADP+ oxidoreductase (MNXR14707_i), EC 1.5.1.3
   2 H(+) + 2 NADPH + folate ⇌ 2 NADP(+) + (6S)-5,6,7,8-tetrahydrofolate  (intracellular)
   Genes: MESAU_RS16980

18. 7-aminomethyl-7-carbaguanine:NADP+ oxidoreductase (MNXR8748_i), EC 1.7.1.13
   3 H(+) + 7-cyano-7-deazaguanine + 2 NADPH ⇌ 7-ammoniomethyl-7-deazaguanine + 2 NADP(+)  (intracellular)
   Genes: queF

19. GTP 8,9-hydrolase (MNXR59148_i), EC 3.5.4.16
   H(+) + H2O + GTP ⇌ Formamidopyrimidine nucleoside triphosphate  (intracellular)
   Genes: folE

20. formamidopyrimidine nucleoside triphosphate amidohydrolase (MNXR59764_i), EC 3.5.4.16
   H2O + Formamidopyrimidine nucleoside triphosphate ⇌ 2 H(+) + formate + triaminopyrimidine triphosphate  (intracellular)
   Genes: folE

21. 2,5-Diaminopyrimidine nucleoside triphosphate mutase (MNXR59765_i), EC 3.5.4.16
   H(+) + triaminopyrimidine triphosphate ⇌ 2,5-Diamino-6-(5'-triphosphoryl-3',4'-trihydroxy-2'-oxopentyl)- amino-4-oxopyrimidine  (intracellular)
   Genes: folE

22. 2-Amino-4-hydroxy-6-(erythro-1,2,3-trihydroxypropyl) dihydropteridine triphosphate hydrolase (MNXR59688_i), EC 3.5.4.16
   H(+) + H2O + 7,8-dihydroneopterin 3'-triphosphate(4-) ⇌ 2,5-Diamino-6-(5'-triphosphoryl-3',4'-trihydroxy-2'-oxopentyl)- amino-4-oxopyrimidine  (intracellular)
   Genes: folE

23. 7-carboxy-7-carbaguanine:ammonia ligase (ADP-forming) (MNXR19155_i), EC 6.3.4.20
   H(+) + H2O + 7-cyano-7-deazaguanine + ADP + phosphate ⇌ NH4(+) + ATP + 7-carboxy-7-deazaguanine  (intracellular)
   Genes: queC

24. 6-carboxy-5,6,7,8-tetrahydropterin ammonia-lyase (MNXR61298_i), EC 4.3.99.3
   H(+) + 6-carboxy-5,6,7,8-tetrahydropterin ⇌ NH4(+) + 7-carboxy-7-deazaguanine  (intracellular)
   Genes: queE

25. 2-amino-4-hydroxy-6-(erythro-1,2,3-trihydroxypropyl) dihydropteridine triphosphate lyase (MNXR4511_i), EC 4.2.3.12
   H(+) + triphosphate(4-) + 6-pyruvoyl-5,6,7,8-tetrahydropterin ⇌ H(+) + 7,8-dihydroneopterin 3'-triphosphate(4-)  (intracellular)
   Genes: queD

26. 7,8-dihydroneopterin 3'-triphosphate acetaldehyde-lyase (6-carboxy-5,6,7,8-tetrahydropterin and triphosphate-forming) (MNXR19140_i), EC 4.1.2.50
   H(+) + H2O + 7,8-dihydroneopterin 3'-triphosphate(4-) ⇌ 2 H(+) + 6-carboxy-5,6,7,8-tetrahydropterin + triphosphate(4-) + acetaldehyde  (intracellular)
   Genes: queD